1123523.3 (emmamglass/PATHGENN): Riboflavin metabolism
Organism: Staphylococcus aureus subsp. aureus 11819-97
12 reactions and 16 genes.
The model file names no subsystems; reactions are grouped by the subsystem or pathway that their identifiers have in BiGG, VMH, KEGG or MetaCyc, so a group may be only a fragment of its pathway.
Identifiers like erm:EYR00_04730 are KEGG genes, often of other species, which seem to stand in for this genome's matching genes.

reaction | equation | compartment | EC | gene rule | PMID
5-amino-6-(5-phosphoribitylamino)uracil phosphatase | 5-Amino-6--5-phosphoribitylaminouracil + H2O → 4--1-D-Ribitylamino-5-aminouracil + Phosphate | cytosol | 3.1.3.-, 3.1.3.104 | erm:EYR00_04730 or skl:C7J89_03665 or phc:BBI08_12110 or sau:SA0832 or blh:BaLi_c38460 or lyg:C1N55_05065 or pswu:SY83_20725 | -
5-amino-6-(D-ribitylamino)uracil butanedionetransferase | 3-4-dihydroxy-2-butanone4-phosphate + 4--1-D-Ribitylamino-5-aminouracil → 6-7-Dimethyl-8--1-D-ribityllumazine + 2 H2O + Phosphate + H+ | cytosol | 2.5.1.78 | sac:SACOL1817 | -
6,7-Dimethyl-8-(1-D-ribityl)lumazine:6,7-dimethyl-8-(1-D-ribityl) | H+ + 2 6-7-Dimethyl-8--1-D-ribityllumazine → Riboflavin + 4--1-D-Ribitylamino-5-aminouracil | cytosol | 2.5.1.9 | sac:SACOL1819 | -
ATP:riboflavin 5'-phosphotransferase | ATP + Riboflavin ⇌ ADP + FMN | cytosol | 2.7.1.26 | clo:HMPREF0868_0253 or sau:SA1115 or sbr:SY1_23010 | -
Fmn Hydrolase | H2O + FMN → Riboflavin + Phosphate + H+ | cytosol | 3.1.3.-, 3.1.3.102, 3.1.3.2 | erm:EYR00_04730 or skl:C7J89_03665 or mmk:MU9_1547 | -
ATP:FMN adenylyltransferase | ATP + FMN → PPi + FAD | cytosol | 2.7.7.2 | clo:HMPREF0868_0253 or sau:SA1115 or sbr:SY1_23010 | -
5-Amino-6-(5-Phosphoribitylamino)Uracil:Nadp+ 1'-Oxidoreductase | NADP + 5-Amino-6--5-phosphoribitylaminouracil ⇌ NADPH + H+ + 5-Amino-6--5-phosphoribosylaminouracil | cytosol | 1.1.1.193 | sau:SA1589 | -
3,4-Dihydroxy-2-butanone 4-phosphate synthase | D-Ribulose5-phosphate → Formate + H+ + 3-4-dihydroxy-2-butanone4-phosphate | cytosol | 4.1.99.12 | sac:SACOL1818 | -
GTP 7,8-8,9-dihydrolase (diphosphate-forming) | 3 H2O + GTP → PPi + Formate + 3 H+ + 2,5-Diamino-6-(5'-phosphoribosylamino)-4-pyrimidineone | cytosol | 3.5.4.25 | sac:SACOL1818 | -
2,5-Diamino-6-(5-Phospho-D-Ribitylamino)Pyrimidin-4(3H)-One:Nad+ 1'-Oxidoreductase | 2,5-Diamino-6-(5'-phosphoribosylamino)-4-pyrimidineone + NADH + H+ ⇌ 2,5-diamino-6-ribitylamino-4(3H)-pyrimidinone 5'-phosphate + NAD | cytosol | 1.1.1.302 | nbl:GJV52_09490 | -
2,5-Diamino-6-(5-Phospho-D-Ribitylamino)Pyrimidin-4(3H)-One:Nadp+ 1'-Oxidoreductase | NADPH + H+ + 2,5-Diamino-6-(5'-phosphoribosylamino)-4-pyrimidineone ⇌ NADP + 2,5-diamino-6-ribitylamino-4(3H)-pyrimidinone 5'-phosphate | cytosol | 1.1.1.302 | nbl:GJV52_09490 | -
2,5-Diamino-6-hydroxy-4-(5-phosphoribosylamino)-pyrimidine 2-aminohydrolase | H2O + H+ + 2,5-Diamino-6-(5'-phosphoribosylamino)-4-pyrimidineone → 5-Amino-6--5-phosphoribosylaminouracil + NH3 | cytosol | 3.5.4.26 | sau:SA1589 | -

Genes: erm:EYR00_04730, skl:C7J89_03665, phc:BBI08_12110, sau:SA0832, blh:BaLi_c38460, lyg:C1N55_05065, pswu:SY83_20725, mmk:MU9_1547, nbl:GJV52_09490, clo:HMPREF0868_0253, sau:SA1115, sbr:SY1_23010, sac:SACOL1817, sau:SA1589, sac:SACOL1818, sac:SACOL1819